EMBL GEMs Schlesneria paludicola DSM 18645: NAD Metabolism
Organism: Schlesneria paludicola DSM 18645
5 reactions and 3 genes.
The model file names no subsystems; reactions are grouped by the subsystem or pathway that their identifiers have in BiGG, VMH, KEGG or MetaCyc, so a group may be only a fragment of its pathway.

- ATP + Deamino-NAD+ + L-Glutamine + H2O → AMP + L-Glutamate + H+ + NAD+ + Diphosphate in the cytosol. Nicotinate-mononucleotide adenylyltransferase (EC 6.3.5.1), encoded by WP_010581883.1.
- H2O + NMN → Phosphate + N Ribosylnicotinamide C11H15N2O5 in the cytosol. Nicotinamide ribonucleotide phosphohydrolase (EC 3.1.3.5), encoded by WP_010588289.1.
- Phosphate + N Ribosylnicotinamide C11H15N2O5 ⇌ H+ + Nicotinamide + Alpha-D-Ribose 1-phosphate in the cytosol. Purine nucleoside phosphorylase (EC 2.4.2.1), encoded by WP_010583626.1.
- H+ + Nicotinate + Alpha-D-Ribose 1-phosphate → Phosphate + Nicotinate D-ribonucleoside in the cytosol. Nucleotide phosphatase (EC 2.4.2.1), encoded by WP_010583626.1.
- ATP + Nicotinate D-ribonucleoside → ADP + H+ + Nicotinate D-ribonucleotide in the cytosol. Nicotinate D-ribonucleotide synthase (ATP) (EC 2.7.1.173), encoded by WP_010588289.1.